BC07LN_62 (blhansen/GEM_method_review): Pyrimidine catabolism
Organism: an organism or community that the file does not name
6 reactions and 4 genes.
The model file names no subsystems; reactions are grouped by the subsystem or pathway that their identifiers have in BiGG, VMH, KEGG or MetaCyc, so a group may be only a fragment of its pathway.

1. D-3-Amino-isobutanoate:pyruvate aminotransferase, mitochondrial (D3AIBTm), EC 2.6.1.40
   (R)-3-aminoisobutyric acid + pyruvate <-> 2-methyl-3-oxopropanoate + L-alanine  (mitochondrion)
   Genes: HGNC:14412

2. 5,6-Dihydrothymine:NAD+ oxidoreductase Pyrimidine metabolism EC:1.3.1.1 (r0331)
   proton + NADH(2-) + thymine -> 5,6-dihydrothymine + NAD(1-)  (mitochondrion)

3. beta-ureidopropionase (D-3-amino-isobutanoate forming) (BUP2)
   3-ureidoisobutyric acid + water + 2 proton -> (R)-3-aminoisobutyric acid + carbon dioxide + ammonium  (cytoplasm)
   Genes: HGNC:16297

4. dihydropyrimidinase (dihydrothymine) (DHPM2), EC 3.5.2.2
   5,6-dihydrothymine + water -> 3-ureidoisobutyric acid + proton  (cytoplasm)
   Genes: HGNC:3013

5. dihydrothymin dehydrogenase (NADP) (DURAD2), EC 1.3.1.2
   5,6-dihydrothymine + NADP(3-) <-> proton + NADPH(4-) + thymine  (cytoplasm)
   Genes: HGNC:3012

6. 5,6-Dihydrothymine:NAD+ oxidoreductase Pyrimidine metabolism EC:1.3.1.1 (r0330)
   proton + NADH(2-) + thymine -> 5,6-dihydrothymine + NAD(1-)  (cytoplasm)